P2_D12 (Mvgnu/glyclact): genome-scale metabolic model of an organism or community that the file does not name
File P2_D12.xml in the GitHub repository Mvgnu/glyclact.

The model has 3116 reactions, 2002 metabolites and 1579 genes. Metabolites by compartment: cytosol 1118, periplasm 455, extracellular space 429.
The model file names no subsystems; reactions are grouped by the subsystem or pathway that their identifiers have in BiGG, VMH, KEGG or MetaCyc, so a group may be only a fragment of its pathway.

Subsystems (reactions, genes):
- Reactions with no subsystem: 429, 13
- Transport, Inner Membrane: 374, 309
- Transport, Outer Membrane Porin: 278, 13
- Alternate Carbon Metabolism: 184, 165
- Cofactor and Prosthetic Group Biosynthesis: 158, 174
- Glycerophospholipid metabolism: 156, 25
- Nucleotide Salvage Pathway: 149, 125
- Transport: 148, 131
- Inorganic Ion Transport and Metabolism: 91, 99
- Transport, Outer Membrane: 82, 33
- Fatty Acid Metabolism: 59, 2
- Membrane Lipid Metabolism: 56, 15
- Cell Envelope Biosynthesis: 50, 35
- Arginine and proline metabolism: 42, 45
- Oxidative Phosphorylation: 42, 82
- Murein Recycling: 34, 44
- Cholesterol degradation: 29, 3
- Methionine Metabolism: 28, 30
- Amino Acid Metabolism: 27, 4
- Purine and Pyrimidine Biosynthesis: 27, 29
- Transport, extracellular: 25, 17
- Glycolysis / Gluconeogenesis: 23, 42
- Tyrosine, Tryptophan, and Phenylalanine Metabolism: 22, 31
- PHAs Metabolism: 22, 0
- Threonine and Lysine Metabolism: 19, 31
- Transport, ABC system: 18, 27
- Valine, leucine, and isoleucine metabolism: 18, 21
- Cysteine Metabolism: 16, 34
- Histidine metabolism: 16, 15
- Exchange and demand reactions: 15, 0
- Transport, solvent extrusion: 15, 11
- Murein Biosynthesis: 15, 16
- Lysine metabolism: 14, 6
- Aromatic Compounds Degradation, Toluene Pathway: 14, 1
- Pyruvate metabolism: 14, 22
- Glycine and Serine Metabolism: 14, 18
- Nitrogen metabolism: 13, 9
- Citric Acid Cycle: 13, 18
- Pentose phosphate pathway: 13, 14
- Butanoate metabolism: 12, 9
- ATP-driven transport: 12, 7
- Starch and sucrose metabolism: 11, 10
- Xenobiotic tolerance: 11, 8
- Alternate Carbon and Nitrogen source, Amines and Polyamines Metabolism: 10, 3
- Iron uptake and metabolism: 10, 8
- Aromatic Compounds Degradation, B Ketoadipate pathway: 9, 1
- Alanine and Aspartate Metabolism: 9, 14
- Carbohydrates and related molecules: 8, 5
- Folate Metabolism: 8, 10
- Anaplerotic Reactions: 8, 9
- Metabolite Repair: 8, 2
- 4 hydroxyphenylacetate catabolism: 7, 1
- Alternate Carbon and Nitrogen source, Dipeptide Metabolism: 7, 2
- Aromatic Compound degradation: 7, 0
- Aromatic Compounds Degradation, Nicotinic acid pathway: 6, 1
- Carbohydrate Metabolism: 6, 4
- Pentose and glucuronate interconversions: 6, 5
- Methylglyoxal Metabolism: 6, 12
- Cofactor and Prosthetic Group Metabolism: 6, 8
- Nucleotide Metabolism: 6, 3
- Amino acids and related molecules: 6, 2
- Glutamate metabolism: 6, 9
- Lysine degradation: 5, 0
- Sulfur metabolism: 5, 3
- Heavy Metal Tolerance: 5, 2
- Pyrimidine catabolism: 5, 2
- Glyoxylate Metabolism: 5, 5
- Aromatic Acid Breakdown: 4, 6
- Fatty Acid Degradation: 4, 1
- Nucleotides: 4, 1
- Transport of unknown mechanism: 4, 0
- Glycine, serine and threonine metabolism: 4, 3
- Phenylalanine, tyrosine and tryptophan biosynthesis: 4, 3
- Fatty acid synthesis: 4, 4
- Aromatic Compounds Degradation, Gallic acid Metabolism: 4, 4
- Central Metabolism: 3, 3
- Glycolysis: 3, 4
- penicillin breakdown: 3, 5
- D-Arginine and D-ornithine metabolism: 3, 0
- Lysine biosynthesis: 3, 0
- Phosphonate and phosphinate metabolism: 3, 1
- Stickland Reaction: 3, 1
- Cell Envelope Biosynthesis, Cellulose Metabolism: 3, 5
- PEP-dependent transporter: 3, 5
- Energy Metabolism: 3, 2
- Alternate Carbon source: 3, 1
- Benzoate degradation: 2, 1
- Energy Production and Conversion: 2, 1
- Fructose and mannose metabolism: 2, 1
- Lipids: 2, 4
- Selenoamino acid metabolism: 2, 0
- Glycerolipid metabolism: 2, 4
- Other Amino Acid Metabolism: 2, 5
- Pyrimidine metabolism: 2, 2
- ROS Detoxification: 2, 4
- Secondary transporters: 2, 1
- Oxidoreduction of electron transfer metabolites: 2, 2
- Phosphate and sulfur: 2, 1
- Glyoxylate and dicarboxylate metabolism: 2, 1
- Tyrosine metabolism: 2, 1
- Amino acid metabolism: Valine, Leucine and Isoleucine biosynthesis: 2, 0
- Valine, leucine and isoleucine degradation: 2, 1
- Inositol phosphate metabolism: 2, 1
- Biomass and maintenance functions: 2, 2
- Aromatic Compounds Degradation, Phenylacetyl CoA Catabolom: 2, 1
- PHB byosynthesis: 1, 1
- Riboflavin metabolism: 1, 4
- Coenzymes and prosthetic groups: 1, 1
- IMP Biosynthesis: 1, 1
- 1 2 Propanediol Catabolism: 1, 1
- Cellulose Metabolism: 1, 1
- Carbon metabolism: 1, 1
- Sulfite metabolism: 1, 2
- Alternate Carbon and Nitrogen source, Ectoine Metabolism: 1, 0
- One carbon pool by folate: 1, 0
- Alternate Carbon, Ascorbate and Aldarate Metabolism: 1, 0
- Alternate Carbon and Nitrogen source, D Amino acids Metabolism: 1, 0
- Methionine Salvage: 1, 1
- Fatty acid activation: 1, 0
- Methane metabolism: 1, 4
- Membrane bioenergetics: 1, 1
- Calvin cycle/Pentose phosphate pathway: 1, 1
- Purine metabolism: 1, 2
- Glutathione metabolism: 1, 2
- Phenylacetyl-CoA pathway: 1, 0
- Nitrite metabolism: 1, 1
- Terpenoid backbone biosynthesis: 1, 0
- Fatty acid elongation: 1, 3
- Alanine, aspartate and glutamate metabolism: 1, 0
- Lipid Metabolism: 1, 1
- beta-Alanine metabolism: 1, 2
- Other: 1, 0
- ORN transport: 1, 1
- Phenylalanine metabolism: 1, 0
- Aromatic Compounds Degradation, Homogentisate pathway: 1, 0
- Phosphonate and phosphate metabolism: 1, 0
- Propanoate metabolism: 1, 0
- Purine metabolism (De novo): 1, 0
- Translation: 1, 1
- Raffinose Metabolism: 1, 1
- superoxide radicals degradation: 1, 0
- Sulfur Cysteine and methionine metabolism: 1, 0
- Thiamine metabolism: 1, 0
- Tryptophan metabolism: 1, 2
- Nucleotides and nucleic acids: 1, 4
- Xylan Metabolism: 1, 1

Biomass reaction Biomass reaction: 0.000223 10-Formyltetrahydrofolate + 0.513689 L-Alanine + 0.000223 S-Adenosyl-L-methionine + 0.295792 L-Arginine + 0.241055 L-Asparagine + 0.241055 L-Aspartate + 54.1248 ATP + 0.005205 Calcium + 0.005205 Chloride + 0.000576 Coenzyme A + 0.0001 Co2+ + 0.133508 CTP + 0.000709 Copper + 0.09158 L-Cysteine + 0.026166 DATP + 0.027017 DCTP + 0.027017 DGTP + 0.026166 DTTP + 0.000223 Flavin adenine dinucleotide oxidized + 0.006715 Fe2+ + 0.007808 Iron (Fe3+) + 0.26316 L-Glutamine + 0.26316 L-Glutamate + 0.612638 Glycine + 0.215096 GTP + 48.6015 H2O + 0.094738 L-Histidine + 0.290529 L-Isoleucine + 0.195193 Potassium + 0.450531 L-Leucine + 0.343161 L-Lysine + 0.153686 L-Methionine + 0.008675 Magnesium + 0.000223 5,10-Methylenetetrahydrofolate + 0.000691 Manganese + 0.0001 Menaquinol 8 + 0.001831 Nicotinamide adenine dinucleotide + 0.000447 Nicotinamide adenine dinucleotide phosphate + 0.185265 L-Phenylalanine + 0.221055 L-Proline + 0.000223 Pyridoxal 5'-phosphate + 0.000223 Riboflavin C17H20N4O6 + 0.215792 L-Serine + 0.004338 Sulfate + 0.000223 5,6,7,8-Tetrahydrofolate + 0.000223 Thiamine diphosphate + 0.253687 L-Threonine + 0.056843 L-Tryptophan + 0.137896 L-Tyrosine + 0.1 Undecaprenyl-diphospho-N-acetylmuramoyl-(N-acetylglucosamine)-L-ala-D-glu-meso-2,6-diaminopimeloyl-D-ala-D-ala + 0.144104 UTP + 0.423162 L-Valine + 0.000341 Zinc => 53.95 ADP + 53.95 H+ + 53.9457 Phosphate + 0.773903 Diphosphate